Cardiolipin Biosynthesis CL(i-12:0/a-21:0/i-16:0/i-20:0) (SMP0050607, PW051515)

Organism: Homo sapiens
Category: Disease

Summary:
Cardiolipin (CL) is an important component of the inner mitochondrial membrane where it constitutes about 20% of the total lipid composition. It is essential for the optimal function of numerous enzymes that are involved in mitochondrial energy metabolism. (Wikipedia) Cardiolipin biosynthesis occurs mainly in the mitochondria, but there also exists an alternative synthesis route for CDP-diacylglycerol that takes place in the endoplasmic reticulum. This second route may supplement this pathway. All membrane-localized enzymes are coloured dark green in the image. First, dihydroxyacetone phosphate (or glycerone phosphate) from glycolysis is used by the cytosolic enzyme glycerol-3-phosphate dehydrogenase [NAD(+)] to synthesize sn-glycerol 3-phosphate. Second, the mitochondrial outer membrane enzyme glycerol-3-phosphate acyltransferase esterifies an acyl-group to the sn-1 position of sn-glycerol 3-phosphate to form 1-acyl-sn-glycerol 3-phosphate (lysophosphatidic acid or LPA). Third, the enzyme 1-acyl-sn-glycerol-3-phosphate acyltransferase converts LPA into phosphatidic acid (PA or 1,2-diacyl-sn-glycerol 3-phosphate) by esterifying an acyl-group to the sn-2 position of the glycerol backbone. PA is then transferred to the inner mitochondrial membrane to continue cardiolipin synthesis. Fourth, magnesium-dependent phosphatidate cytidylyltransferase catalyzes the conversion of PA into CDP-diacylglycerol. Fifth, CDP-diacylglycerol--glycerol-3-phosphate 3-phosphatidyltransferase synthesizes phosphatidylglycerophosphate (PGP). Sixth, phosphatidylglycerophosphatase and protein-tyrosine phosphatase dephosphorylates PGP to form phosphatidylglycerol (PG). Last, cardiolipin synthase catalyzes the synthesis of cardiolipin by transferring a phosphatidyl group from a second CDP-diacylglycerol to PG. It requires a divalent metal cation cofactor. Newly synthesized cardiolipins undergo remodeling, a process carried out by the enzyme tafazzin. A mutated tafazzin gene disrupts this post-synthetic remodeling and causes Barth syndrome (BTHS), an X-linked human disease (PMID: 16973164). BTHS patients seem to lack acyl specificity and consequently, many potential cardiolipin species can exist (PMID: 16226238).

Reactions:
1. NADH + Dihydroxyacetone phosphate + Hydrogen Ion => NAD + Glycerol 3-phosphate; catalyst: Glycerol-3-phosphate dehydrogenase [NAD(+)], cytoplasmic (GPD1)
2. Isododecanoyl-CoA + Glycerol 3-phosphate => Coenzyme A + LPA(i-12:0/0:0); catalyst: Glycerol-3-phosphate acyltransferase 1, mitochondrial (GPAM)
3. LPA(i-12:0/0:0) + Anteisoheneicosanoyl-CoA => Coenzyme A + PA(i-12:0/a-21:0); catalyst: 1-acyl-sn-glycerol-3-phosphate acyltransferase epsilon (AGPAT5)
4. Cytidine triphosphate + PA(i-12:0/a-21:0) => CDP-DG(i-12:0/a-21:0) + Pyrophosphate; catalyst: Phosphatidate cytidylyltransferase 2 (CDS2); EC 2.7.7.41
5. CDP-DG(i-12:0/a-21:0) + Glycerol 3-phosphate => Cytidine monophosphate + PGP(i-12:0/a-21:0); catalyst: CDP-diacylglycerol--glycerol-3-phosphate 3-phosphatidyltransferase, mitochondrial (PGS1); EC 2.7.8.5
6. Water + PGP(i-12:0/a-21:0) => Phosphate + PG(i-12:0/a-21:0); catalyst: Phosphatidylglycerophosphatase and protein-tyrosine phosphatase 1 (PTPMT1)
7. PG(i-12:0/a-21:0) + CDP-DG(i-16:0/i-20:0) => Cytidine monophosphate + CL(i-12:0/a-21:0/i-16:0/i-20:0); catalyst: Cardiolipin synthase (CRLS1)

Linked pathways:
Glycolysis via Dihydroxyacetone phosphate

Proteins:
Phosphatidate cytidylyltransferase 2 (CDS2, O95674); Cardiolipin synthase (CRLS1, Q9UJA2); CDP-diacylglycerol--glycerol-3-phosphate 3-phosphatidyltransferase, mitochondrial (PGS1, Q32NB8); Glycerol-3-phosphate acyltransferase 1, mitochondrial (GPAM, Q9HCL2); Glycerol-3-phosphate dehydrogenase [NAD(+)], cytoplasmic (GPD1, P21695); Phosphatidylglycerophosphatase and protein-tyrosine phosphatase 1 (PTPMT1, Q8WUK0); 1-acyl-sn-glycerol-3-phosphate acyltransferase epsilon (AGPAT5, Q9NUQ2)

Metabolites:
Anteisoheneicosanoyl-CoA; CDP-DG(i-12:0/a-21:0); CDP-DG(i-16:0/i-20:0); CL(i-12:0/a-21:0/i-16:0/i-20:0); Coenzyme A; Cytidine monophosphate; Cytidine triphosphate; Dihydroxyacetone phosphate; Glycerol 3-phosphate; Hydrogen Ion; Isododecanoyl-CoA; LPA(i-12:0/0:0); NAD; NADH; PA(i-12:0/a-21:0); PG(i-12:0/a-21:0); PGP(i-12:0/a-21:0); Phosphate; Pyrophosphate; Water

References:
PMID 16678169, PMID 21173190, PMID 22409430, PMID 18238778, PMID 16460752, PMID 24549054, PMID 7772607, PMID 14702039, PMID 17974005